A KEGG organism pathway
Organism: Rahnella aceris ZF458 (Prokaryotes > Bacteria > Enterobacteria > Rahnella)
Genes are placed on KEGG's reference pathway by orthology. The organism may not use every step.

Reaction sequence 1 (genes listed for only part of it):
1) Pyruvate => (R)-2-Methylmalate. Reaction R07399. No gene is listed for this step.
2) (R)-2-Methylmalate <=> 2-Methylmaleate. (R)-2-Methylmalate <=> 2-Methylmaleate + H2O (R03896, EC 4.2.1.35). Catalysed by 3-isopropylmalate/(R)-2-methylmalate dehydratase large subunit: leuC (JHW33_01385), leuC (JHW33_12945); 3-isopropylmalate/(R)-2-methylmalate dehydratase small subunit: leuD (JHW33_01380), leuD (JHW33_12950).
3) 2-Methylmaleate <=> D-erythro-3-Methylmalate. 2-Methylmaleate + H2O <=> D-erythro-3-Methylmalate (R03898, EC 4.2.1.35). Catalysed by 3-isopropylmalate/(R)-2-methylmalate dehydratase large subunit: leuC; 3-isopropylmalate/(R)-2-methylmalate dehydratase small subunit: leuD.
4) D-erythro-3-Methylmalate <=> 2-Oxobutanoate. 2-Oxobutanoate + CO2 + NADH + H+ <=> D-erythro-3-Methylmalate + NAD+ (R00994, EC 1.1.1.85). Catalysed by 3-isopropylmalate dehydrogenase: leuB (JHW33_12940).

Further reactions:
* Pyruvate => Parapyruvate. Parapyruvate <=> 2 Pyruvate (R00008, EC 4.1.3.17). Catalysed by 4-hydroxy-4-methyl-2-oxoglutarate aldolase: JHW33_03830.
* Pyruvate => (S)-2-Acetolactate. (S)-2-Acetolactate + CO2 <=> 2 Pyruvate (R00226, EC 2.2.1.6). Catalysed by acetolactate synthase I/II/III large subunit: ilvI (JHW33_12915), alsS (JHW33_13510), JHW33_15760; acetolactate synthase I/III small subunit: ilvN (JHW33_12910); acetolactate synthase II small subunit: ilvM (JHW33_15755).
* (S)-2-Acetolactate => (R)-Acetoin. (S)-2-Acetolactate <=> (R)-Acetoin + CO2 (R02948, EC 4.1.1.5). Catalysed by acetolactate decarboxylase: budA (JHW33_13505).
* Itaconate <=> Itaconyl-CoA. ATP + Itaconate + CoA <=> ADP + Orthophosphate + Itaconyl-CoA (R02404, EC 6.2.1.5). Catalysed by succinyl-CoA synthetase alpha subunit: sucD (JHW33_09920); succinyl-CoA synthetase beta subunit: sucC (JHW33_09925).

Name of this pathway: C5-Branched dibasic acid metabolism - Rahnella aceris ZF458
KEGG pathway race00660
Class: Metabolism > Carbohydrate metabolism
